Propanoate metabolism in an organism or community that the file does not name
Subsystem of HOT1A3_6OrMore_nogap_model_SEED_model (wosnat/HOT1A3-model), a genome-scale metabolic model of an organism or community that the file does not name. It holds 3 reactions and 3 genes.
The model file names no subsystems; reactions are grouped by the subsystem or pathway that their identifiers have in BiGG, VMH, KEGG or MetaCyc, so a group may be only a fragment of its pathway.

1. propanoyl CoA phosphate propanoyltransferase (rxn00670_c0), EC 2.3.1.-, 2.3.1.222, 2.3.1.8
   Phosphate + Propionyl-CoA <=> CoA + Propionyl phosphate  (cytosol_0)
   Genes: ACZ81_RS07135

2. 2S 3R 3 hydroxybutane 1 2 3 tricarboxylate pyruvate lyase succinate forming (rxn00289_c0), EC 4.1.3.30
   Methylisocitrate <=> Pyruvate + Succinate  (cytosol_0)
   Genes: ACZ81_RS15290

3. glycerone phosphate phosphate lyase methylglyoxal forming (rxn00748_c0), EC 4.2.3.3
   Glycerone-phosphate => Phosphate + 2-Oxopropanal  (cytosol_0)
   Genes: ACZ81_RS02065

Genes: ACZ81_RS07135, ACZ81_RS15290, ACZ81_RS02065